Glycerophospholipid metabolism in Peptoniphilus timonensis JC401 (part 1 of 2)
Subsystem of AGORA 1.03 Peptoniphilus timonensis JC401, a genome-scale metabolic model of Peptoniphilus timonensis JC401. It holds 165 reactions and 16 genes.

reaction | equation | compartment | EC | gene rule | PMID
AIHPDCOATA: 14-methyl-hexa-decanoyl-ACP[acyl-carrier-protein] transferase | 14-methyl-hexa-decanoyl-ACP + CoA <-> acyl carrier protein + fa12coa,Anteiso-C17:0 CoA Anteisoheptadecanoyl-CoA | cytosol | - | unknown gene | -
2MBCOATA: 2-methylbutanoyl-CoA[acyl-carrier-protein] transferase | 2-methylbutanoyl-CoA(4-) + acyl carrier protein <-> 2-methylbutanoyl-ACP,2-methylbutyryl-ACP + CoA | cytosol | - | unknown gene | -
IHPDCOATA: 15-methyl-hexa-decanoyl-ACP[acyl-carrier-protein] transferase | 15-methyl-hexa-decanoyl-ACP + CoA <-> acyl carrier protein + fa11coa, Iso-C17:0 CoA Isoheptadecanoyl-CoA | cytosol | - | unknown gene | -
IVCOATA: 3-methylbutanoyl-CoA[acyl-carrier-protein] transferase | acyl carrier protein + Isovaleryl-CoA <-> 3-methylbutanoyl-ACP,isovaleryl-ACP + CoA | cytosol | - | unknown gene | -
PMTCOATA: hexadecanoyl-ACP[acyl-carrier-protein] transferase | CoA + Palmitoyl-ACP (n-C16:0ACP) <-> acyl carrier protein + Palmitoyl-CoA (n-C16:0CoA) | cytosol | - | - | -
STCOATA: stearyl-ACP[acyl-carrier-protein] transferase | CoA + Octadecanoyl-ACP (n-C18:0ACP) <-> acyl carrier protein + Stearoyl-CoA (n-C18:0CoA) | cytosol | - | - | -
TDCOATA: tetradecanoyl-ACP[acyl-carrier-protein] transferase | CoA + Myristoyl-ACP (n-C14:0ACP) <-> acyl carrier protein + Tetradecanoyl-CoA (n-C14:0CoA) | cytosol | - | - | -
ACOAAGPAT140: myristoyl-1-acylglycerol-3-phosphate O-acyltransferase | 1-tetradecanoyl-sn-glycerol 3-phosphate + Tetradecanoyl-CoA (n-C14:0CoA) -> CoA + 1,2-ditetradecanoyl-sn-glycerol 3-phosphate | cytosol | - | g.24182.CDS.913 | -
DASYN140: CDP-diacylglycerol synthetase (n-C14:0) | CTP + H+ + 1,2-ditetradecanoyl-sn-glycerol 3-phosphate -> CDP-1,2-ditetradecanoylglycerol + Diphosphate | cytosol | 2.7.7.41 | g.24182.CDS.540 | -
PGSA140: Phosphatidylglycerol synthase (n-C14:0) | CDP-1,2-ditetradecanoylglycerol + Glycerol 3-phosphate -> CMP + H+ + Phosphatidylglycerophosphate (ditetradecanoyl, n-C14:0) | cytosol | - | g.24182.CDS.836 | -
PGPP140: phosphatidylglycerol phosphate phosphatase (n-C14:0) | H2O + Phosphatidylglycerophosphate (ditetradecanoyl, n-C14:0) -> Phosphatidylglycerol (ditetradecanoyl, n-C14:0) + phosphate | cytosol | - | g.24182.CDS.1445 or g.24182.CDS.1054 | -
CLPNS140: myristoyl-cardiolipin synthase | 2 Phosphatidylglycerol (ditetradecanoyl, n-C14:0) <-> cardiolipin (tetratetradecanoyl, n-C14:0) + Glycerol | cytosol | - | g.24182.CDS.1571 | -
CLPNS160: palmitoyl-cardiolipin synthase | 2 Phosphatidylglycerol (dihexadecanoyl, n-C16:0) <-> cardiolipin (tetrahexadecanoyl, n-C16:0) + Glycerol | cytosol | - | g.24182.CDS.1571 | -
CLPNS180: stearoyl-cardiolipin synthase | 2 Phosphatidylglycerol (dioctadecanoyl, n-C18:0) <-> cardiolipin (tetraoctadecanoyl, n-C18:0) + Glycerol | cytosol | - | g.24182.CDS.1571 | -
CLPNSAI15: anteisopentadecanoyl-cardiolipin synthase | 2 Phosphatidylglycerol (12-methyl-tetradecanoyl, anteiso-C15) <-> cardiolipin (12-methyl-tetradecanoyl, anteiso-C15) + Glycerol | cytosol | - | g.24182.CDS.1571 | -
CLPNSAI17: anteisoheptadecanoyl-cardiolipin synthase | 2 Phosphatidylglycerol (14-methyl-hexadecanoyl, anteiso-C17) <-> cardiolipin (14-methyl-hexadecanoyl, anteiso-C17) + Glycerol | cytosol | - | g.24182.CDS.1571 | -
CLPNSI14: isotetradecanoyl-cardiolipin synthase | 2 Phosphatidylglycerol (12-methyltridecanoyl, iso-C14) <-> cardiolipin (12-methyl-tridecanoyl, iso-C14) + Glycerol | cytosol | - | g.24182.CDS.1571 | -
CLPNSI15: isopentadecanoyl-cardiolipin synthase | 2 Phosphatidylglycerol (13-methyltetradecanoyl, iso-C15) <-> cardiolipin (13-methyl-tetradecanoyl, iso-C15) + Glycerol | cytosol | - | g.24182.CDS.1571 | -
CLPNSI16: isohexadecanoyl-cardiolipin synthase | 2 Phosphatidylglycerol (14-methylpentadecanoyl, iso-C16) <-> cardiolipin (14-methyl-pentadecanoyl, iso-C16) + Glycerol | cytosol | - | g.24182.CDS.1571 | -
CLPNSI17: isoheptadecanoyl-cardiolipin synthase | 2 Phosphatidylglycerol (15-methyl-hexadecanoyl, iso-C17) <-> cardiolipin (15-methyl-hexadecanoyl, iso-C17) + Glycerol | cytosol | - | g.24182.CDS.1571 | -
GLYK: Glycerol Kinase | ATP + Glycerol -> ADP + Glycerol 3-phosphate + H+ | cytosol | 2.7.1.30 | g.24182.CDS.1637 | -
G3PAT120: glycerol-3-phosphate acyltransferase (C12:0) | Dodecanoyl-ACP (n-C12:0ACP) + Glycerol 3-phosphate -> 1-acyl-sn-glycerol 3-phosphate(2-) + acyl carrier protein | cytosol | 2.3.1.15 | g.24182.CDS.130 and g.24182.CDS.258 | -
AGPAT120: 1-tetradecanoyl-sn-glycerol 3-phosphate O-acyltransferase (n-C12:0) | 1-acyl-sn-glycerol 3-phosphate(2-) + Dodecanoyl-ACP (n-C12:0ACP) -> acyl carrier protein + 1,2-didodecanoyl-sn-glycerol 3-phosphate | cytosol | 2.3.1.51 | g.24182.CDS.913 | -
DASYN120: CDP-diacylglycerol synthetase (n-C12:0) | CTP + H+ + 1,2-didodecanoyl-sn-glycerol 3-phosphate -> CDP-1,2-didodecanoylglycerol + Diphosphate | cytosol | 2.7.7.41 | g.24182.CDS.540 | -
PGSA120: Phosphatidylglycerol synthase (n-C12:0) | CDP-1,2-didodecanoylglycerol + Glycerol 3-phosphate -> CMP + H+ + Phosphatidylglycerophosphate (didodecanoyl, n-C12:0) | cytosol | 2.7.8.5 | g.24182.CDS.836 | -
PGPP120: phosphatidylglycerol phosphate phosphatase (n-C14:0) | H2O + Phosphatidylglycerophosphate (didodecanoyl, n-C12:0) -> Phosphatidylglycerol (didodecanoyl, n-C12:0) + phosphate | cytosol | 3.1.3.27 | g.24182.CDS.1054 or g.24182.CDS.1445 | -
PSSA120: Phosphatidylserine syntase (n-C12:0) | CDP-1,2-didodecanoylglycerol + L-serine -> CMP + H+ + phosphatidylserine (didodecanoyl, n-C12:0) | cytosol | 2.7.8.8 | - | -
PSD120: Phosphatidylserine decarboxylase (n-C12:0) | H+ + phosphatidylserine (didodecanoyl, n-C12:0) -> CO2 + phosphatidylethanolamine (didodecanoyl, n-C12:0) | cytosol | 4.1.1.65 | - | -
LPLIPAL1A120: Lysophospholipase L1 (2-acylglycerophosphotidate, n-C12:0) | 1-acyl-sn-glycerol 3-phosphate(2-) + H2O -> laurate + Glycerol 3-phosphate + H+ | cytosol | - | g.24182.CDS.874 | -
G3PAT140: glycerol-3-phosphate acyltransferase (C14:0) | Glycerol 3-phosphate + Myristoyl-ACP (n-C14:0ACP) -> 1-tetradecanoyl-sn-glycerol 3-phosphate + acyl carrier protein | cytosol | 2.3.1.15 | g.24182.CDS.258 and g.24182.CDS.130 | -
AGPAT140: 1-tetradecanoyl-sn-glycerol 3-phosphate O-acyltransferase (n-C14:0) | 1-tetradecanoyl-sn-glycerol 3-phosphate + Myristoyl-ACP (n-C14:0ACP) -> acyl carrier protein + 1,2-ditetradecanoyl-sn-glycerol 3-phosphate | cytosol | 2.3.1.51 | g.24182.CDS.913 | -
LPLIPAL1A140: Lysophospholipase L1 (2-acylglycerophosphotidate, n-C14:0) | 1-tetradecanoyl-sn-glycerol 3-phosphate + H2O -> Glycerol 3-phosphate + H+ + tetradecanoate (n-C14:0) | cytosol | - | g.24182.CDS.874 | -
G3PAT141: glycerol-3-phosphate acyltransferase (C14:1) | Glycerol 3-phosphate + cis-tetradec-7-enoyl-[acyl-carrier protein] (n-C14:1) -> 1-tetradec-7-enoyl-sn-glycerol 3-phosphate + acyl carrier protein | cytosol | 2.3.1.15 | g.24182.CDS.130 and g.24182.CDS.258 | -
AGPAT141: 1-tetradec-7-enoyl-sn-glycerol 3-phosphate O-acyltransferase (n-C14:1) | 1-tetradec-7-enoyl-sn-glycerol 3-phosphate + cis-tetradec-7-enoyl-[acyl-carrier protein] (n-C14:1) -> acyl carrier protein + 1,2-ditetradec-7-enoyl-sn-glycerol 3-phosphate | cytosol | 2.3.1.51 | g.24182.CDS.913 | -
DASYN141: CDP-diacylglycerol synthetase (n-C14:1) | CTP + H+ + 1,2-ditetradec-7-enoyl-sn-glycerol 3-phosphate -> CDP-1,2-ditetradec-7-enoylglycerol + Diphosphate | cytosol | 2.7.7.41 | g.24182.CDS.540 | -
PGSA141: Phosphatidylglycerol synthase (n-C14:1) | CDP-1,2-ditetradec-7-enoylglycerol + Glycerol 3-phosphate -> CMP + H+ + Phosphatidylglycerophosphate (ditetradec-7-enoyl, n-C14:1) | cytosol | - | g.24182.CDS.836 | -
PGPP141: phosphatidylglycerol phosphate phosphatase (n-C14:1) | H2O + Phosphatidylglycerophosphate (ditetradec-7-enoyl, n-C14:1) -> Phosphatidylglycerol (ditetradec-7-enoyl, n-C14:1) + phosphate | cytosol | - | g.24182.CDS.1054 or g.24182.CDS.1445 | -
LPLIPAL1A141: Lysophospholipase L1 (2-acylglycerophosphotidate, n-C14:1) | 1-tetradec-7-enoyl-sn-glycerol 3-phosphate + H2O -> Glycerol 3-phosphate + H+ + tetradecenoate (n-C14:1) | cytosol | - | g.24182.CDS.874 | -
G3PAT160: glycerol-3-phosphate acyltransferase (C16:0) | Glycerol 3-phosphate + Palmitoyl-ACP (n-C16:0ACP) -> 1-hexadecanoyl-sn-glycerol 3-phosphate + acyl carrier protein | cytosol | 2.3.1.15 | g.24182.CDS.130 and g.24182.CDS.258 | -
ACOAAGPAT160: palmitoyl-1-acylglycerol-3-phosphate O-acyltransferase | 1-hexadecanoyl-sn-glycerol 3-phosphate + Palmitoyl-CoA (n-C16:0CoA) -> CoA + 1,2-dihexadecanoyl-sn-glycerol 3-phosphate | cytosol | - | g.24182.CDS.913 | -
DASYN160: CDP-diacylglycerol synthetase (n-C16:0) | CTP + H+ + 1,2-dihexadecanoyl-sn-glycerol 3-phosphate -> CDP-1,2-dihexadecanoylglycerol + Diphosphate | cytosol | 2.7.7.41 | g.24182.CDS.540 | -
PGSA160: Phosphatidylglycerol synthase (n-C16:0) | CDP-1,2-dihexadecanoylglycerol + Glycerol 3-phosphate -> CMP + H+ + Phosphatidylglycerophosphate (dihexadecanoyl, n-C16:0) | cytosol | 2.7.8.5 | g.24182.CDS.836 | -
PGPP160: phosphatidylglycerol phosphate phosphatase (n-C16:0) | H2O + Phosphatidylglycerophosphate (dihexadecanoyl, n-C16:0) -> Phosphatidylglycerol (dihexadecanoyl, n-C16:0) + phosphate | cytosol | 3.1.3.27 | g.24182.CDS.1054 or g.24182.CDS.1445 | -
PSSA160: Phosphatidylserine syntase (n-C16:0) | CDP-1,2-dihexadecanoylglycerol + L-serine -> CMP + H+ + phosphatidylserine (dihexadecanoyl, n-C16:0) | cytosol | 2.7.8.8 | - | -
PSD160: Phosphatidylserine decarboxylase (n-C16:0) | H+ + phosphatidylserine (dihexadecanoyl, n-C16:0) -> CO2 + phosphatidylethanolamine (dihexadecanoyl, n-C16:0) | cytosol | 4.1.1.65 | - | -
AGPAT160: 1-hexadecanoyl-sn-glycerol 3-phosphate O-acyltransferase (n-C16:0) | 1-hexadecanoyl-sn-glycerol 3-phosphate + Palmitoyl-ACP (n-C16:0ACP) -> acyl carrier protein + 1,2-dihexadecanoyl-sn-glycerol 3-phosphate | cytosol | 2.3.1.51 | g.24182.CDS.913 | -
LPLIPAL1A160: Lysophospholipase L1 (2-acylglycerophosphotidate, n-C16:0) | 1-hexadecanoyl-sn-glycerol 3-phosphate + H2O -> Glycerol 3-phosphate + H+ + Hexadecanoate (n-C16:0) | cytosol | - | g.24182.CDS.874 | -
G3PAT161: glycerol-3-phosphate acyltransferase (C16:1) | Glycerol 3-phosphate + cis-hexadec-9-enoyl-[acyl-carrier protein] (n-C16:1) -> 1-hexadec-9-enoyl-sn-glycerol 3-phosphate + acyl carrier protein | cytosol | 2.3.1.15 | g.24182.CDS.130 and g.24182.CDS.258 | -
AGPAT161: 1-hexadec-7-enoyl-sn-glycerol 3-phosphate O-acyltransferase (n-C16:1) | 1-hexadec-9-enoyl-sn-glycerol 3-phosphate + cis-hexadec-9-enoyl-[acyl-carrier protein] (n-C16:1) -> acyl carrier protein + 1,2-dihexadec-9-enoyl-sn-glycerol 3-phosphate | cytosol | 2.3.1.51 | g.24182.CDS.913 | -
DASYN161: CDP-diacylglycerol synthetase (n-C16:1) | CTP + H+ + 1,2-dihexadec-9-enoyl-sn-glycerol 3-phosphate -> CDP-1,2-dihexadec-9-enoylglycerol + Diphosphate | cytosol | 2.7.7.41 | g.24182.CDS.540 | -
PGSA161: Phosphatidylglycerol synthase (n-C16:1) | CDP-1,2-dihexadec-9-enoylglycerol + Glycerol 3-phosphate -> CMP + H+ + Phosphatidylglycerophosphate (dihexadec-9-enoyl, n-C16:1) | cytosol | 2.7.8.5 | g.24182.CDS.836 | -
PGPP161: phosphatidylglycerol phosphate phosphatase (n-C16:1) | H2O + Phosphatidylglycerophosphate (dihexadec-9-enoyl, n-C16:1) -> Phosphatidylglycerol (dihexadec-9-enoyl, n-C16:1) + phosphate | cytosol | 3.1.3.27 | g.24182.CDS.1054 or g.24182.CDS.1445 | -
LPLIPAL1A161: Lysophospholipase L1 (2-acylglycerophosphotidate, n-C16:1) | 1-hexadec-9-enoyl-sn-glycerol 3-phosphate + H2O -> Glycerol 3-phosphate + H+ + Hexadecenoate (n-C16:1) | cytosol | - | g.24182.CDS.874 | -
G3PAT180: glycerol-3-phosphate acyltransferase (C18:0) | Glycerol 3-phosphate + Octadecanoyl-ACP (n-C18:0ACP) -> 1-octadecanoyl-sn-glycerol 3-phosphate + acyl carrier protein | cytosol | 2.3.1.15 | g.24182.CDS.130 and g.24182.CDS.258 | -
ACOAAGPAT180: stearoyl-1-acylglycerol-3-phosphate O-acyltransferase | 1-octadecanoyl-sn-glycerol 3-phosphate + Stearoyl-CoA (n-C18:0CoA) -> CoA + 1,2-dioctadecanoyl-sn-glycerol 3-phosphate | cytosol | - | g.24182.CDS.913 | -
DASYN180: CDP-diacylglycerol synthetase (n-C18:0) | CTP + H+ + 1,2-dioctadecanoyl-sn-glycerol 3-phosphate -> CDP-1,2-dioctadecanoylglycerol + Diphosphate | cytosol | 2.7.7.41 | g.24182.CDS.540 | -
PGSA180: Phosphatidylglycerol synthase (n-C18:0) | CDP-1,2-dioctadecanoylglycerol + Glycerol 3-phosphate -> CMP + H+ + Phosphatidylglycerophosphate (dioctadecanoyl, n-C18:0) | cytosol | 2.7.8.5 | g.24182.CDS.836 | -
PGPP180: phosphatidylglycerol phosphate phosphatase (n-C18:0) | H2O + Phosphatidylglycerophosphate (dioctadecanoyl, n-C18:0) -> Phosphatidylglycerol (dioctadecanoyl, n-C18:0) + phosphate | cytosol | 3.1.3.27 | g.24182.CDS.1445 or g.24182.CDS.1054 | -
PSSA180: Phosphatidylserine syntase (n-C18:0) | CDP-1,2-dioctadecanoylglycerol + L-serine -> CMP + H+ + phosphatidylserine (dioctadecanoyl, n-C18:0) | cytosol | 2.7.8.8 | unknown gene | -
PSD180: Phosphatidylserine decarboxylase (n-C18:0) | H+ + phosphatidylserine (dioctadecanoyl, n-C18:0) -> CO2 + phosphatidylethanolamine (dioctadecanoyl, n-C18:0) | cytosol | 4.1.1.65 | unknown gene | -
PAPA180: Phosphatidate phosphatase (n-C18:0) | H2O + 1,2-dioctadecanoyl-sn-glycerol 3-phosphate -> 1,2-Diacyl-sn-glycerol (dioctadecanoyl, n-C18:0) + phosphate | cytosol | - | - | -
DAGK180: diacylglycerol kinase (n-C18:0) | 1,2-Diacyl-sn-glycerol (dioctadecanoyl, n-C18:0) + ATP -> ADP + H+ + 1,2-dioctadecanoyl-sn-glycerol 3-phosphate | cytosol | - | g.24182.CDS.796 | -
AGPAT180: 1-octadecanoyl-sn-glycerol 3-phosphate O-acyltransferase (n-C18:0) | 1-octadecanoyl-sn-glycerol 3-phosphate + Octadecanoyl-ACP (n-C18:0ACP) -> acyl carrier protein + 1,2-dioctadecanoyl-sn-glycerol 3-phosphate | cytosol | 2.3.1.51 | g.24182.CDS.913 | -
LPLIPAL1A180: Lysophospholipase L1 (2-acylglycerophosphotidate, n-C18:0) | 1-octadecanoyl-sn-glycerol 3-phosphate + H2O -> Glycerol 3-phosphate + H+ + octadecanoate (n-C18:0) | cytosol | - | g.24182.CDS.874 | -
G3PAT181: glycerol-3-phosphate acyltransferase (C18:1) | Glycerol 3-phosphate + cis-octadec-11-enoyl-[acyl-carrier protein] (n-C18:1) -> 1-octadec-11-enoyl-sn-glycerol 3-phosphate + acyl carrier protein | cytosol | 2.3.1.15 | g.24182.CDS.130 and g.24182.CDS.258 | -
AGPAT181: 1-octadec-7-enoyl-sn-glycerol 3-phosphate O-acyltransferase (n-C18:1) | 1-octadec-11-enoyl-sn-glycerol 3-phosphate + cis-octadec-11-enoyl-[acyl-carrier protein] (n-C18:1) -> acyl carrier protein + 1,2-dioctadec-11-enoyl-sn-glycerol 3-phosphate | cytosol | 2.3.1.51 | g.24182.CDS.913 | -
DASYN181: CDP-diacylglycerol synthetase (n-C18:1) | CTP + H+ + 1,2-dioctadec-11-enoyl-sn-glycerol 3-phosphate -> CDP-1,2-dioctadec-11-enoylglycerol + Diphosphate | cytosol | 2.7.7.41 | g.24182.CDS.540 | -
PGSA181: Phosphatidylglycerol synthase (n-C18:1) | CDP-1,2-dioctadec-11-enoylglycerol + Glycerol 3-phosphate -> CMP + H+ + Phosphatidylglycerophosphate (dioctadec-11-enoyl, n-C18:1) | cytosol | 2.7.8.5 | g.24182.CDS.836 | -
PGPP181: phosphatidylglycerol phosphate phosphatase (n-C18:1) | H2O + Phosphatidylglycerophosphate (dioctadec-11-enoyl, n-C18:1) -> Phosphatidylglycerol (dioctadec-11-enoyl, n-C18:1) + phosphate | cytosol | 3.1.3.27 | g.24182.CDS.1445 or g.24182.CDS.1054 | -
PSSA181: Phosphatidylserine syntase (n-C18:1) | CDP-1,2-dioctadec-11-enoylglycerol + L-serine -> CMP + H+ + phosphatidylserine (dioctadec-11-enoyl, n-C18:1) | cytosol | 2.7.8.8 | - | -
PSD181: Phosphatidylserine decarboxylase (n-C18:1) | H+ + phosphatidylserine (dioctadec-11-enoyl, n-C18:1) -> CO2 + phosphatidylethanolamine (dioctadec-11-enoyl, n-C18:1) | cytosol | 4.1.1.65 | - | -
LPLIPAL1A181: Lysophospholipase L1 (2-acylglycerophosphotidate, n-C18:1) | 1-octadec-11-enoyl-sn-glycerol 3-phosphate + H2O -> Glycerol 3-phosphate + H+ + octadecenoate (n-C18:1) | cytosol | - | g.24182.CDS.874 | -
G3PATAI15: anteisopentadecanoyl-glycerol-3-phosphate O-acyltransferase | fa4coa,Anteiso-C15:0 CoA Anteisopentadecanoyl-CoA + Glycerol 3-phosphate + H+ -> 1-anteisopentadecanoyl-sn-glycerol 3-phosphate (12-methyl-tetradecanoyl, anteiso-C15) + CoA | cytosol | - | g.24182.CDS.130 and g.24182.CDS.258 | -
ACOAAGPATAI15: anteisopentadecanoyl-1-acylglycerol-3-phosphate O-acyltransferase | 1-anteisopentadecanoyl-sn-glycerol 3-phosphate (12-methyl-tetradecanoyl, anteiso-C15) + fa4coa,Anteiso-C15:0 CoA Anteisopentadecanoyl-CoA -> CoA + H+ + 1,2-dianteisopentadecanoyl-sn-glycerol 3-phosphate (12-methyl-tetradecanoyl, anteiso-C15) | cytosol | - | g.24182.CDS.913 | -
DASYNAI15: anteisopentadecanoyl-phosphatidate cytidylyltransferase | CTP + H+ + 1,2-dianteisopentadecanoyl-sn-glycerol 3-phosphate (12-methyl-tetradecanoyl, anteiso-C15) -> CDP-1,2-dianteisopentadecanoylglycerol (12-methyl-tetradecanoyl, anteiso-C15) + Diphosphate | cytosol | - | g.24182.CDS.540 | -
PGSAAI15: anteisopentadecanoyl-CDPdiacylglycerolsn-glycerol-3-phosphate 3-phosphatidyltransferase | CDP-1,2-dianteisopentadecanoylglycerol (12-methyl-tetradecanoyl, anteiso-C15) + Glycerol 3-phosphate -> CMP + H+ + Phosphatidylglycerophosphate (12-methyl-tetradecanoyl, anteiso-C15) | cytosol | - | g.24182.CDS.836 | -
PGPPAI15: anteisopentadecanoyl-Phosphatidylglycerophosphate phosphohydrolase | H2O + Phosphatidylglycerophosphate (12-methyl-tetradecanoyl, anteiso-C15) -> Phosphatidylglycerol (12-methyl-tetradecanoyl, anteiso-C15) + phosphate | cytosol | - | g.24182.CDS.1054 or g.24182.CDS.1445 | -
G3PATAI17: anteisoheptadecanoyl-glycerol-3-phosphate O-acyltransferase | fa12coa,Anteiso-C17:0 CoA Anteisoheptadecanoyl-CoA + Glycerol 3-phosphate -> 1-anteisoheptadecanoyl-sn-glycerol 3-phosphate (14-methyl-hexadecanoyl, anteiso-C17) + CoA | cytosol | - | g.24182.CDS.258 and g.24182.CDS.130 | -
ACOAAGPATAI17: anteisoheptadecanoyl-1-acylglycerol-3-phosphate O-acyltransferase | 1-anteisoheptadecanoyl-sn-glycerol 3-phosphate (14-methyl-hexadecanoyl, anteiso-C17) + fa12coa,Anteiso-C17:0 CoA Anteisoheptadecanoyl-CoA -> CoA + 1,2-dianteisoheptadecanoyl-sn-glycerol 3-phosphate (14-methyl-hexadecanoyl, anteiso-C17) | cytosol | - | g.24182.CDS.913 | -
DASYNAI17: anteisoheptadecanoyl-phosphatidate cytidylyltransferase | CTP + H+ + 1,2-dianteisoheptadecanoyl-sn-glycerol 3-phosphate (14-methyl-hexadecanoyl, anteiso-C17) -> CDP-1,2-dianteisoheptadecanoylglycerol (14-methyl-hexadecanoyl, anteiso-C17) + Diphosphate | cytosol | - | g.24182.CDS.540 | -
PGSAAI17: anteisoheptadecanoyl-CDPdiacylglycerolsn-glycerol-3-phosphate 3-phosphatidyltransferase | CDP-1,2-dianteisoheptadecanoylglycerol (14-methyl-hexadecanoyl, anteiso-C17) + Glycerol 3-phosphate -> CMP + H+ + Phosphatidylglycerophosphate (14-methyl-hexadecanoyl, anteiso-C17) | cytosol | - | g.24182.CDS.836 | -
PGPPAI17: anteisoheptadecanoyl-Phosphatidylglycerophosphate phosphohydrolase | H2O + Phosphatidylglycerophosphate (14-methyl-hexadecanoyl, anteiso-C17) -> Phosphatidylglycerol (14-methyl-hexadecanoyl, anteiso-C17) + phosphate | cytosol | - | g.24182.CDS.1054 or g.24182.CDS.1445 | -
PSSAAI17: anteisoheptadecanoyl-CDPdiacylglycerol-serine O-phosphatidyltransferase | CDP-1,2-dianteisoheptadecanoylglycerol (14-methyl-hexadecanoyl, anteiso-C17) + L-serine -> CMP + H+ + Phosphatidylserine (14-methyl-hexadecanoyl, anteiso-C17) | cytosol | - | unknown gene | -
PSDAI17: anteisoheptadecanoyl-phosphatidylserine decarboxylase | H+ + Phosphatidylserine (14-methyl-hexadecanoyl, anteiso-C17) -> CO2 + Phosphatidylethanolamine (14-methyl-hexadecanoyl, anteiso-C17) | cytosol | - | unknown gene | -